Gut microbiome atlas model msp_0757: Purine metabolism
Organism: [Clostridium] sp. 28 12 & CAG:356 (metagenomic species pangenome msp_0757)
55 reactions.
The model file names no subsystems; reactions are grouped by the subsystem or pathway that their identifiers have in BiGG, VMH, KEGG or MetaCyc, so a group may be only a fragment of its pathway.

1. ATP phosphohydrolase (protein-secreting), EC 3.6.1.3, 3.6.1.5, 3.6.1.8, 3.6.1.15, 3.6.3.1, 3.6.3.2, 3.6.3.3, 3.6.3.4, 3.6.3.5, 3.6.3.6, 3.6.3.7, 3.6.3.8, 3.6.3.9, 3.6.3.10, 3.6.3.11, 3.6.3.12, 3.6.3.14, 3.6.3.15, 3.6.3.16, 3.6.3.17, 3.6.3.18, 3.6.3.19, 3.6.3.20, 3.6.3.21, 3.6.3.22, 3.6.3.23, 3.6.3.24, 3.6.3.25, 3.6.3.26, 3.6.3.27, 3.6.3.28, 3.6.3.29, 3.6.3.30, 3.6.3.31, 3.6.3.32, 3.6.3.33, 3.6.3.34, 3.6.3.35, 3.6.3.36, 3.6.3.37, 3.6.3.38, 3.6.3.39, 3.6.3.40, 3.6.3.41, 3.6.3.42, 3.6.3.43, 3.6.3.44, 3.6.3.46, 3.6.3.47, 3.6.3.48, 3.6.3.49, 3.6.3.50, 3.6.3.51, 3.6.3.52, 3.6.3.53, 3.6.4.1, 3.6.4.2, 3.6.4.3, 3.6.4.4, 3.6.4.5, 3.6.4.6, 3.6.4.7, 3.6.4.8, 3.6.4.9, 3.6.4.10, 3.6.4.11, 3.6.1.-
   H2O + ATP => ADP + Phosphate + H+  (cytosol)

2. ATP pyrophosphate-lyase (cyclizing), EC 4.6.1.1
   ATP => PPi + cAMP  (cytosol)

3. ATP:AMP phosphotransferase, EC 2.7.4.3
   ATP + AMP <=> 2 ADP  (cytosol)

4. AMP phosphoribohydrolase, EC 3.2.2.4
   H2O + AMP <=> ribose-5-phosphate + Adenine  (cytosol)

5. AMP:pyrophosphate phosphoribosyltransferase, EC 2.4.2.7, 2.4.2.8
   PRPP + Adenine => PPi + AMP  (cytosol)

6. Adenine aminohydrolase, EC 3.5.4.2
   H2O + H+ + Adenine => NH3 + HYXN  (cytosol)

7. IMP:pyrophosphate phosphoribosyltransferase, EC 2.4.2.8
   PRPP + HYXN => PPi + IMP  (cytosol)

8. Inosine 5'-monophosphate phosphohydrolase, EC 3.1.3.5, 3.1.3.5
   H2O + IMP => Phosphate + H+ + Inosine  (cytosol)

9. inosine:orthophosphate ribosyltransferase, EC 2.4.2.1, 2.4.2.15
   Phosphate + H+ + Inosine <=> HYXN + Ribose 1-phosphate  (cytosol)

10. Deoxyinosine:orthophosphate ribosyltransferase, EC 2.4.2.1, 2.4.2.4
   Phosphate + H+ + Deoxyinosine <=> HYXN + deoxyribose-1-phosphate  (cytosol)

11. Deoxyguanosine:orthophosphate ribosyltransferase, EC 2.4.2.1, 2.4.2.4
   Phosphate + H+ + Deoxyguanosine <=> Guanine + deoxyribose-1-phosphate  (cytosol)

12. GMP:pyrophosphate phosphoribosyltransferase, EC 2.4.2.7, 2.4.2.8, 2.4.2.22
   PRPP + Guanine => PPi + GMP  (cytosol)

13. ATP:(d)GMP phosphotransferase, EC 2.7.4.8
   ATP + GMP <=> ADP + GDP  (cytosol)

14. Guanosine 5'-monophosphate phosphohydrolase, EC 3.1.3.5, 3.1.3.5
   H2O + GMP => Phosphate + H+ + Guanosine  (cytosol)

15. guanosine:orthophosphate ribosyltransferase, EC 2.4.2.1, 2.4.2.15
   Phosphate + H+ + Guanosine <=> Guanine + Ribose 1-phosphate  (cytosol)

16. Guanine aminohydrolase, EC 3.5.4.3
   H2O + H+ + Guanine => NH3 + XAN  (cytosol)

17. Xanthosine:orthophosphate ribosyltransferase, EC 2.4.2.1
   Phosphate + H+ + Xanthosine <=> XAN + Ribose 1-phosphate  (cytosol)

18. Adenosine:orthophosphate ribosyltransferase, EC 2.4.2.1
   Phosphate + H+ + Adenosine <=> Adenine + Ribose 1-phosphate  (cytosol)

19. Deoxyadenosine:orthophosphate ribosyltransferase, EC 2.4.2.1, 2.4.2.4
   Phosphate + H+ + Deoxyadenosine <=> Adenine + deoxyribose-1-phosphate  (cytosol)

20. Xanthosine-5'-phosphate:ammonia ligase (AMP-forming), EC 6.3.4.1, 6.3.5.2
   ATP + NH3 + XMP <=> PPi + AMP + H+ + GMP  (cytosol)

21. IMP 1,2-hydrolase (decyclizing), EC 3.5.4.10
   H2O + IMP <=> FAICAR  (cytosol)

22. IMP:NAD+ oxidoreductase, EC 1.1.1.205
   H2O + NAD + IMP <=> NADH + H+ + XMP  (cytosol)

23. Xanthosine-5'-phosphate:L-glutamine amido-ligase (AMP-forming), EC 6.3.5.2
   H2O + ATP + L-Glutamine + XMP => PPi + AMP + L-Glutamate + H+ + GMP  (cytosol)

24. Xanthosine 5'-phosphate phosphohydrolase, EC 3.1.3.5, 3.1.3.5
   H2O + XMP => Phosphate + H+ + Xanthosine  (cytosol)

25. Adenosine 5'-monophosphate phosphohydrolase, EC 3.1.3.5, 3.1.3.5
   H2O + AMP => Phosphate + H+ + Adenosine  (cytosol)

26. Adenosine aminohydrolase, EC 3.5.4.4
   H2O + H+ + Adenosine => NH3 + Inosine  (cytosol)

27. Guanosine 5'-triphosphate pyrophosphohydrolase, EC 3.6.1.8, 3.6.1.19
   H2O + GTP => PPi + GMP  (cytosol)

28. ATP:GTP 3'-pyrophosphotransferase, EC 2.7.6.5
   ATP + GTP => AMP + Guanosine 5'-triphosphate,3'-diphosphate  (cytosol)

29. Guanosine 3'-diphosphate 5'-triphosphate 5'-phosphohydrolase, EC 3.6.1.11, 3.6.1.40
   H2O + Guanosine 5'-triphosphate,3'-diphosphate => Phosphate + H+ + Guanosine 3',5'-bis(diphosphate)  (cytosol)

30. GTP:pyruvate O2-phosphotransferase, EC 2.7.1.40
   GDP + Phosphoenolpyruvate => Pyruvate + GTP  (cytosol)

31. GTP pyrophosphate-lyase (cyclizing), EC 4.6.1.1, 4.6.1.2
   GTP => PPi + cGMP  (cytosol)

32. Inosine 5'-triphosphate pyrophosphohydrolase, EC 3.6.1.8, 3.6.1.19
   H2O + ITP => PPi + IMP  (cytosol)

33. ADPribose ribophosphohydrolase, EC 3.6.1.13
   H2O + ADPribose => AMP + ribose-5-phosphate  (cytosol)

34. 5-Phosphoribosylamine:pyrophosphate phosphoribosyltransferase, EC 2.4.2.14
   H2O + L-Glutamine + PRPP => PPi + L-Glutamate + 5-Phosphoribosylamine  (cytosol)

35. 5-Phospho-D-ribosylamine:glycine ligase (ADP-forming), EC 6.3.4.13
   ATP + Glycine + 5-Phosphoribosylamine => ADP + Phosphate + H+ + GAR  (cytosol)

36. 10-Formyltetrahydrofolate:5'-phosphoribosylglycinamide, EC 2.1.2.2
   10-Formyltetrahydrofolate + GAR => H+ + Tetrahydrofolate + N-Formyl-GAR  (cytosol)

37. 5'-Phosphoribosylformylglycinamide:L-glutamine amido-ligase, EC 6.3.5.3
   H2O + ATP + L-Glutamine + N-Formyl-GAR => ADP + Phosphate + L-Glutamate + H+ + 5'-Phosphoribosylformylglycinamidine  (cytosol)

38. 2-(Formamido)-N1-(5-phosphoribosyl)acetamidine cyclo-ligase, EC 6.3.3.1
   ATP + 5'-Phosphoribosylformylglycinamidine <=> ADP + Phosphate + H+ + AIR  (cytosol)

39. allantoate amidinohydrolase (decarboxylating), EC 3.5.3.9
   H2O + 2 H+ + Allantoate => CO2 + NH3 + Ureidoglycine  (cytosol)

40. Deoxyadenosine aminohydrolase, EC 3.5.4.4
   H2O + H+ + Deoxyadenosine => NH3 + Deoxyinosine  (cytosol)

41. XTP pyrophosphohydrolase, EC 3.6.1.19
   H2O + XTP => PPi + XMP  (cytosol)

42. 2'-Deoxyinosine-5'-triphosphate pyrophosphohydrolase, EC 3.6.1.19
   H2O + dITP => PPi + dIMP  (cytosol)

43. 1-(5'-Phosphoribosyl)-5-amino-4-imidazolecarboxamide:pyrophosphate, EC 2.4.2.7
   PRPP + 5-Amino-4-imidazolecarboxyamide => PPi + AICAR  (cytosol)

44. 10-Formyltetrahydrofolate:5'-phosphoribosyl-5-amino-4-, EC 2.1.2.3
   10-Formyltetrahydrofolate + AICAR => Tetrahydrofolate + FAICAR  (cytosol)

45. 5-carboxyamino-1-(5-phospho-D-ribosyl)imidazole carboxymutase, EC 5.4.99.18
   5'-Phosphoribosyl-4-carboxy-5-aminoimidazole => H+ + 5-phosphoribosyl-5-carboxyaminoimidazole  (cytosol)

46. Ribonucleotide reductase: GTP, EC 1.17.4.2
   GTP + trdrd => H2O + dGTP + trdox  (cytosol)

47. 2'-Deoxyguanosine 5'-triphosphate pyrophosphohydrolase, EC 3.6.1.19
   H2O + dGTP => PPi + dGMP  (cytosol)

48. 2'-Deoxyguanosine 5'-monophosphate phosphohydrolase, EC 3.1.3.5, 3.1.3.5
   H2O + dGMP => Phosphate + H+ + Deoxyguanosine  (cytosol)

49. dGTP triphosphohydrolase, EC 3.1.5.1
   H+ + Deoxyguanosine + Triphosphate => H2O + dGTP  (cytosol)

50. ATP:(d)GMP phosphotransferase, EC 2.7.4.12, 2.7.4.8
   ATP + dGMP <=> ADP + dGDP  (cytosol)

51. dATP:pyruvate O2-phosphotransferase, EC 2.7.1.40
   Phosphoenolpyruvate + dGDP => Pyruvate + dGTP  (cytosol)

52. ADP:ATP adenylyltransferase, EC 2.7.7.53
   Phosphate + H+ + AppppA => ATP + ADP  (cytosol)

53. ATP:adenylylsulfate 3'-phosphotransferase, EC 2.7.1.25
   ATP + APS => ADP + 3-phosphoadenylylsulfate  (cytosol)

54. ATP:sulfate adenylyltransferase, EC 2.7.7.4
   ATP + Sulfate + H+ => PPi + APS  (cytosol)

55. APS:ATP adenylyltransferase, EC 2.7.7.53
   ATP + APS => Sulfate + H+ + AppppA  (cytosol)